Membrane Lipid Metabolism in an organism or community that the file does not name
Subsystem of SRR9275404.asm1 (Gibbons-Lab/2021_microbiome_course_data), a genome-scale metabolic model of an organism or community that the file does not name. It holds 24 reactions and 12 genes.
The model file names no subsystems; reactions are grouped by the subsystem or pathway that their identifiers have in BiGG, VMH, KEGG or MetaCyc, so a group may be only a fragment of its pathway.

1. Acetyl-CoA carboxylase, EC 6.4.1.2
   Acetyl-CoA + ATP + Bicarbonate => ADP + H+ + Malonyl CoA + Phosphate  (cytosol)
   Genes: k141_109_15 or k141_123_1 or k141_123_2 or k141_75_9 or k141_97_30 or (k141_109_15 and k141_123_1) or (k141_109_15 and k141_123_2) or (k141_109_15 and k141_75_9) or (k141_123_1 and k141_72_292) or (k141_123_2 and k141_75_9) or (k141_123_2 and k141_97_30) or (k141_123_1 and k141_72_292 and k141_97_30)
   Rhea 11308, 11309; KEGG R00742; MetaNetX MNXR95219

2. Malonyl-CoA-ACP transacylase, EC 2.3.1.-, 2.3.1.0, 2.3.1.39, 2.3.1.85, 2.3.1.86
   Acyl carrier protein + Malonyl CoA <=> CoA + Malonyl-[acyl-carrier protein]  (cytosol)
   Genes: k141_99_153 or (k141_19_126 and k141_99_153)
   KEGG R01626; MetaNetX MNXR101421

3. Acyl-CoA dehydrogenase (hexanoyl-CoA), EC 1.3.99.3
   FAD + Hexanoyl-CoA (n-C6:0CoA) <=> FADH2 + Trans-Hex-2-enoyl-CoA  (cytosol)
   Genes: k141_55_63
   MetaNetX MNXR95303

4. 3-hydroxyacyl-CoA dehydratase (3-hydroxyhexanoyl-CoA), EC 4.2.1.17, 4.2.1.74
   (S)-3-Hydroxyhexanoyl-CoA <=> H2O + Trans-Hex-2-enoyl-CoA  (cytosol)
   Genes: k141_38_101
   Rhea 30547, 30548; KEGG R04749; MetaNetX MNXR97886

5. Acyl-CoA dehydrogenase (octanoyl-CoA), EC 1.3.3.6, 1.3.8.7, 1.3.8.8, 1.3.99.-, 1.3.99.3
   FAD + Octanoyl-CoA (n-C8:0CoA) <=> FADH2 + Trans-Oct-2-enoyl-CoA  (cytosol)
   Genes: k141_55_63
   Rhea 30943, 30944; KEGG R03777; MetaNetX MNXR95304

6. 3-hydroxyacyl-CoA dehydratase (3-hydroxyoctanoyl-CoA), EC 4.2.1.17, 4.2.1.74
   (S)-3-Hydroxyoctanoyl-CoA <=> H2O + Trans-Oct-2-enoyl-CoA  (cytosol)
   Genes: k141_38_101
   Rhea 31199, 31200; KEGG R04746; MetaNetX MNXR97888

7. Acyl-CoA dehydrogenase (decanoyl-CoA), EC 1.3.99.3
   Decanoyl-CoA (n-C10:0CoA) + FAD <=> Trans-Dec-2-enoyl-CoA + FADH2  (cytosol)
   Genes: k141_55_63
   MetaNetX MNXR95298

8. 3-hydroxyacyl-CoA dehydratase (3-hydroxydecanoyl-CoA), EC 4.2.1.17, 4.2.1.74
   (S)-3-Hydroxydecanoyl-CoA <=> Trans-Dec-2-enoyl-CoA + H2O  (cytosol)
   Genes: k141_38_101
   Rhea 31191, 31192; KEGG R04744; MetaNetX MNXR97889

9. Acyl-CoA dehydrogenase (dodecanoyl-CoA), EC 1.3.3.6, 1.3.8.7, 1.3.8.8, 1.3.99.-, 1.3.99.3
   Dodecanoyl-CoA (n-C12:0CoA) + FAD <=> Trans-Dodec-2-enoyl-CoA + FADH2  (cytosol)
   Genes: k141_55_63
   Rhea 31039, 31040; KEGG R03857; MetaNetX MNXR95299

10. 3-hydroxyacyl-CoA dehydratase (3-hydroxydodecanoyl-CoA), EC 4.2.1.17, 4.2.1.74
   (S)-3-Hydroxydodecanoyl-CoA <=> Trans-Dodec-2-enoyl-CoA + H2O  (cytosol)
   Genes: k141_38_101
   Rhea 31075, 31076; KEGG R04170; MetaNetX MNXR97890

11. Acyl-CoA dehydrogenase (tetradecanoyl-CoA), EC 1.3.3.6, 1.3.8.7, 1.3.8.8, 1.3.8.9, 1.3.99.-, 1.3.99.3
   FAD + Tetradecanoyl-CoA (n-C14:0CoA) <=> FADH2 + Trans-Tetradec-2-enoyl-CoA  (cytosol)
   Genes: k141_55_63
   Rhea 28358, 28359; KEGG R03990; MetaNetX MNXR95300

12. 3-cis-2-trans-enoyl-CoA isomerase, EC 5.3.3.8
   Tetradecenoyl-CoA (n-C14:1CoA) <=> Trans-Tetradec-2-enoyl-CoA  (cytosol)
   Genes: k141_38_101
   MetaNetX MNXR96940

13. 3-hydroxyacyl-CoA dehydratase (3-hydroxytetradecanoyl-CoA), EC 4.2.1.17, 4.2.1.74
   (S)-3-Hydroxytetradecanoyl-CoA <=> H2O + Trans-Tetradec-2-enoyl-CoA  (cytosol)
   Genes: k141_38_101
   Rhea 31171, 31172; KEGG R04740; MetaNetX MNXR97891

14. Acyl-CoA dehydrogenase (hexadecanoyl-CoA), EC 1.3.3.6, 1.3.8.7, 1.3.8.8, 1.3.8.9, 1.3.99.-, 1.3.99.3
   FAD + Palmitoyl-CoA (n-C16:0CoA) <=> FADH2 + Trans-Hexadec-2-enoyl-CoA  (cytosol)
   Genes: k141_55_63
   Rhea 30747, 30748; KEGG R01279; MetaNetX MNXR95301

15. 3-cis-2-trans-enoyl-CoA isomerase, EC 5.3.3.8
   Hexadecenoyl-CoA (n-C16:1CoA) <=> Trans-Hexadec-2-enoyl-CoA  (cytosol)
   Genes: k141_38_101
   MetaNetX MNXR96941

16. 3-hydroxyacyl-CoA dehydratase (3-hydroxyhexadecanoyl-CoA), EC 4.2.1.17, 4.2.1.74
   (S)-3-Hydroxyhexadecanoyl-CoA <=> H2O + Trans-Hexadec-2-enoyl-CoA  (cytosol)
   Genes: k141_38_101
   Rhea 31163, 31164; KEGG R04738; MetaNetX MNXR97892

17. Acyl-CoA dehydrogenase (octadecanoyl-CoA)
   FAD + Stearoyl-CoA (n-C18:0CoA) <=> FADH2 + Trans-Octadec-2-enoyl-CoA  (cytosol)
   Genes: k141_55_63
   Rhea 40843, 40844; MetaNetX MNXR95317

18. 3-cis-2-trans-enoyl-CoA isomerase, EC 5.3.3.8
   Octadecenoyl-CoA (n-C18:1CoA) <=> Trans-Octadec-2-enoyl-CoA  (cytosol)
   Genes: k141_38_101
   MetaNetX MNXR96942

19. 3-hydroxyacyl-CoA dehydratase (3-hydroxyoctadecanoyl-CoA), EC 4.2.1.134, 4.2.1.17
   (S)-3-Hydroxyoctadecanoyl-CoA <=> H2O + Trans-Octadec-2-enoyl-CoA  (cytosol)
   Genes: k141_38_101
   MetaNetX MNXR97893

20. 3-hydroxyacyl-CoA dehydratase (3-hydroxybutanoyl-CoA), EC 4.2.1.150, 4.2.1.17, 4.2.1.55
   (S)-3-Hydroxybutanoyl-CoA <=> Crotonoyl-CoA + H2O  (cytosol)
   Genes: k141_38_101
   Rhea 26558, 26559; KEGG R03026; MetaNetX MNXR97883

21. Acyl-CoA dehydrogenase (butanoyl-CoA)
   Crotonoyl-CoA + FADH2 => Butanoyl-CoA + FAD  (cytosol)
   Genes: k141_55_60 or k141_55_61 or k141_55_63

22. Acetyl-CoA C-acyltransferase (butanoyl-CoA) (r), EC 2.3.1.16, 2.3.1.9
   Acetyl-CoA + Butanoyl-CoA <=> 3-Oxohexanoyl-CoA + CoA  (cytosol)
   Rhea 31111, 31112; KEGG R01177; MetaNetX MNXR95196

23. Acyl-CoA dehydrogenase (butanoyl-CoA), EC 1.3.3.6, 1.3.8.1, 1.3.8.7, 1.3.99.-, 1.3.99.3
   Butanoyl-CoA + FAD => Crotonoyl-CoA + FADH2  (cytosol)
   Genes: k141_55_63
   Rhea 24004, 24005; KEGG R01175; MetaNetX MNXR95302

24. 3-hydroxyacyl-CoA dehydratase (3-hydroxypentanoyl-CoA)
   3-Hydroxypentoyl-CoA <=> H2O + Pent-2-enoyl-CoA  (cytosol)
   Genes: k141_38_101
   MetaNetX MNXR105198